A KEGG organism pathway
Organism: Bdellovibrio bacteriovorus HD100 (Prokaryotes > Bacteria > Bdellovibrionota > Bdellovibrio)
The steps and any description are KEGG's general ones. This genome's genes are matched to them by orthology.

## Reactions
* L-Tyrosine => L-Tyrosyl-tRNA(Tyr). ATP + L-Tyrosine + tRNA(Tyr) <=> AMP + Diphosphate + L-Tyrosyl-tRNA(Tyr) (R02918, EC 6.1.1.1). Catalysed by tyrosyl-tRNA synthetase: tyrS (Bd1189).
* L-Alanine => L-Alanyl-tRNA. ATP + L-Alanine + tRNA(Ala) <=> AMP + Diphosphate + L-Alanyl-tRNA (R03038, EC 6.1.1.7). Catalysed by alanyl-tRNA synthetase: alaS (Bd0501).
* L-Arginine => L-Arginyl-tRNA(Arg). ATP + L-Arginine + tRNA(Arg) <=> AMP + Diphosphate + L-Arginyl-tRNA(Arg) (R03646, EC 6.1.1.19). Catalysed by arginyl-tRNA synthetase: argS (Bd2027).
* L-Asparagine => L-Asparaginyl-tRNA(Asn). ATP + L-Asparagine + tRNA(Asn) <=> AMP + Diphosphate + L-Asparaginyl-tRNA(Asn) (R03648, EC 6.1.1.22). Catalysed by asparaginyl-tRNA synthetase: asnS (Bd1054).
* L-Asparaginyl-tRNA(Asn) => L-Aspartyl-tRNA(Asn). L-Asparaginyl-tRNA(Asn) + L-Glutamate + Orthophosphate + ADP <=> L-Aspartyl-tRNA(Asn) + L-Glutamine + ATP + H2O (R04212, EC 6.3.5.6). Catalysed by aspartyl-tRNA(Asn)/glutamyl-tRNA(Gln) amidotransferase subunit A: gatA (Bd0059); aspartyl-tRNA(Asn)/glutamyl-tRNA(Gln) amidotransferase subunit B: gatB (Bd0060); aspartyl-tRNA(Asn)/glutamyl-tRNA(Gln) amidotransferase subunit C: gatC (Bd0058).
* L-Cysteine => L-Cysteinyl-tRNA(Cys). ATP + L-Cysteine + tRNA(Cys) <=> AMP + Diphosphate + L-Cysteinyl-tRNA(Cys) (R03650, EC 6.1.1.16). Catalysed by cysteinyl-tRNA synthetase: cysS (Bd2317).
* L-Glutamate => L-Glutamyl-tRNA(Gln). ATP + L-Glutamate + tRNA(Gln) <=> AMP + Diphosphate + L-Glutamyl-tRNA(Gln) (R03651, EC 6.1.1.24). Catalysed by nondiscriminating glutamyl-tRNA synthetase: gltX (Bd2319).
* L-Glutamine => Glutaminyl-tRNA. ATP + L-Glutamine + tRNA(Gln) <=> AMP + Diphosphate + Glutaminyl-tRNA (R03652, EC 6.1.1.18). Catalysed by glutaminyl-tRNA synthetase: glnS (Bd1371).
* Glutaminyl-tRNA => L-Glutamyl-tRNA(Gln). Glutaminyl-tRNA + L-Glutamate + Orthophosphate + ADP <=> L-Glutamyl-tRNA(Gln) + L-Glutamine + ATP + H2O (R03905, EC 6.3.5.7). Catalysed by aspartyl-tRNA(Asn)/glutamyl-tRNA(Gln) amidotransferase subunit A: gatA; aspartyl-tRNA(Asn)/glutamyl-tRNA(Gln) amidotransferase subunit B: gatB; aspartyl-tRNA(Asn)/glutamyl-tRNA(Gln) amidotransferase subunit C: gatC.
* Glycine => Glycyl-tRNA(Gly). ATP + Glycine + tRNA(Gly) <=> AMP + Diphosphate + Glycyl-tRNA(Gly) (R03654, EC 6.1.1.14). Catalysed by glycyl-tRNA synthetase: glyS (Bd1147).
* L-Histidine => L-Histidyl-tRNA(His). ATP + L-Histidine + tRNA(His) <=> AMP + Diphosphate + L-Histidyl-tRNA(His) (R03655, EC 6.1.1.21). Catalysed by histidyl-tRNA synthetase: hisS (Bd1107).
* L-Isoleucine => L-Isoleucyl-tRNA(Ile). ATP + L-Isoleucine + tRNA(Ile) <=> AMP + Diphosphate + L-Isoleucyl-tRNA(Ile) (R03656, EC 6.1.1.5). Catalysed by isoleucyl-tRNA synthetase: IleRS (Bd2257).
* L-Leucine => L-Leucyl-tRNA. ATP + L-Leucine + tRNA(Leu) <=> AMP + Diphosphate + L-Leucyl-tRNA (R03657, EC 6.1.1.4). Catalysed by leucyl-tRNA synthetase: Bd0365.
* L-Lysine => L-Lysyl-tRNA. ATP + L-Lysine + tRNA(Lys) <=> AMP + Diphosphate + L-Lysyl-tRNA (R03658, EC 6.1.1.6). Catalysed by lysyl-tRNA synthetase, class II: lysS (Bd2338).
* L-Methionine => L-Methionyl-tRNA. ATP + L-Methionine + tRNA(Met) <=> AMP + Diphosphate + L-Methionyl-tRNA (R03659, EC 6.1.1.10). Catalysed by methionyl-tRNA synthetase: metG (Bd1733).
* L-Methionyl-tRNA + 10-Formyltetrahydrofolate <=> Tetrahydrofolate + N-Formylmethionyl-tRNA (R03940, EC 2.1.2.9). Catalysed by methionyl-tRNA formyltransferase: fmt (Bd2757), Bd1681, Bd3150.
* L-Phenylalanine => L-Phenylalanyl-tRNA(Phe). ATP + L-Phenylalanine + tRNA(Phe) <=> AMP + Diphosphate + L-Phenylalanyl-tRNA(Phe) (R03660, EC 6.1.1.20). Catalysed by phenylalanyl-tRNA synthetase alpha chain: pheS (Bd1637); phenylalanyl-tRNA synthetase beta chain: pheT (Bd1638).
* L-Proline => L-Prolyl-tRNA(Pro). ATP + L-Proline + tRNA(Pro) <=> AMP + Diphosphate + L-Prolyl-tRNA(Pro) (R03661, EC 6.1.1.15). Catalysed by prolyl-tRNA synthetase: proS (Bd3033).
* L-Serine => L-Seryl-tRNA(Ser). ATP + L-Serine + tRNA(Ser) <=> AMP + Diphosphate + L-Seryl-tRNA(Ser) (R03662, EC 6.1.1.11). Catalysed by seryl-tRNA synthetase: serS (Bd0077).
* L-Threonine => L-Threonyl-tRNA(Thr). ATP + L-Threonine + tRNA(Thr) <=> AMP + Diphosphate + L-Threonyl-tRNA(Thr) (R03663, EC 6.1.1.3). Catalysed by threonyl-tRNA synthetase: thrS (Bd1807), thrS (Bd1617).
* L-Tryptophan => L-Tryptophanyl-tRNA(Trp). ATP + L-Tryptophan + tRNA(Trp) <=> AMP + Diphosphate + L-Tryptophanyl-tRNA(Trp) (R03664, EC 6.1.1.2). Catalysed by tryptophanyl-tRNA synthetase: trpS (Bd0507).
* L-Valine => L-Valyl-tRNA(Val). ATP + L-Valine + tRNA(Val) <=> AMP + Diphosphate + L-Valyl-tRNA(Val) (R03665, EC 6.1.1.9). Catalysed by valyl-tRNA synthetase: valS (Bd0458).
* L-Aspartate => L-Aspartyl-tRNA(Asp). tRNA(Asp) + L-Aspartate + ATP <=> L-Aspartyl-tRNA(Asp) + Diphosphate + AMP (R05577, EC 6.1.1.12). Catalysed by aspartyl-tRNA synthetase: aspS (Bd3311).
* L-Glutamate => L-Glutamyl-tRNA(Glu). tRNA(Glu) + L-Glutamate + ATP <=> L-Glutamyl-tRNA(Glu) + Diphosphate + AMP (R05578, EC 6.1.1.17, 6.1.1.24). Catalysed by glutamyl-tRNA synthetase: gltX.
* L-Serine => L-Seryl-tRNA(Sec). ATP + L-Serine + tRNA(Sec) <=> AMP + Diphosphate + L-Seryl-tRNA(Sec) (R08218, EC 6.1.1.11). Catalysed by seryl-tRNA synthetase: serS.

## Other genes on the map
* trna_0008: tRNA created by Simple tRNAscan Autoannotator [K14218]
* trna_0009: tRNA created by Simple tRNAscan Autoannotator [K14218]
* trna_0012: tRNA created by Simple tRNAscan Autoannotator [K14219]
* trna_0029: tRNA created by Simple tRNAscan Autoannotator [K14219]
* trna_0003: tRNA created by Simple tRNAscan Autoannotator [K14219]
* trna_0004: tRNA created by Simple tRNAscan Autoannotator [K14220]
* trna_0013: tRNA created by Simple tRNAscan Autoannotator [K14221]
* trna_0026: tRNA created by Simple tRNAscan Autoannotator [K14222]
* trna_0028: tRNA created by Simple tRNAscan Autoannotator [K14223]
* trna_0014: tRNA created by Simple tRNAscan Autoannotator [K14224]
* trna_0021: tRNA created by Simple tRNAscan Autoannotator [K14225]
* trna_0032: tRNA created by Simple tRNAscan Autoannotator [K14225]
* trna_0018: tRNA created by Simple tRNAscan Autoannotator [K14226]
* trna_0010: tRNA created by Simple tRNAscan Autoannotator [K14227]
* trna_0019: tRNA created by Simple tRNAscan Autoannotator [K14227]
* trna_0016: tRNA created by Simple tRNAscan Autoannotator [K14228]
* trna_0022: tRNA created by Simple tRNAscan Autoannotator [K14228]
* trna_0007: tRNA created by Simple tRNAscan Autoannotator [K14228]
* trna_0020: tRNA created by Simple tRNAscan Autoannotator [K14228]
* trna_0025: tRNA created by Simple tRNAscan Autoannotator [K14228]
* trna_0015: tRNA created by Simple tRNAscan Autoannotator [K14229]
* trna_0027: tRNA created by Simple tRNAscan Autoannotator [K14230]
* trna_0024: tRNA-Met [K14230]
* trna_0005: tRNA created by Simple tRNAscan Autoannotator [K14230]
* trna_0036: tRNA created by Simple tRNAscan Autoannotator [K14231]
* trna_0011: tRNA created by Simple tRNAscan Autoannotator [K14232]
* trna_0017: tRNA created by Simple tRNAscan Autoannotator [K14232]
* trna_0001: tRNA created by Simple tRNAscan Autoannotator [K14233]
* trna_0006: tRNA created by Simple tRNAscan Autoannotator [K14233]
* trna_0002: tRNA created by Simple tRNAscan Autoannotator [K14233]
* trna_0031: tRNA created by Simple tRNAscan Autoannotator [K14234]
* trna_0034: tRNA created by Simple tRNAscan Autoannotator [K14234]
* trna_0030: tRNA created by Simple tRNAscan Autoannotator [K14235]
* trna_0033: tRNA created by Simple tRNAscan Autoannotator [K14236]
* trna_0035: tRNA created by Simple tRNAscan Autoannotator [K14237]
* trna_0023: tRNA created by Simple tRNAscan Autoannotator [K14237]

Name of this pathway: Aminoacyl-tRNA biosynthesis - Bdellovibrio bacteriovorus HD100
KEGG pathway bba00970
Class: Genetic Information Processing > Translation
